Path2Models BMID000000142196: Retinol metabolism
Organism: Streptococcus suis D12
2 reactions and 1 gene.
The model assigns no subsystems; reactions are grouped by the KEGG pathway of their KEGG reaction, so a group may be only a fragment of its pathway. Arrows are two-way because the pipeline did not curate directions.

1. retinol:NAD+ oxidoreductase (MNXR4592_i), EC 1.1.1.1, 1.1.1.105
   H(+) + NADH(2-) + retinal ⇌ all-trans-retinol + NAD(+)  (intracellular)
   Genes: SSUD12_0256

2. retinol: NADP+ oxidoreductase (MNXR4593_i), EC 1.1.1.-, 1.1.1.105, 1.1.1.300
   H(+) + retinal + NADPH ⇌ all-trans-retinol + NADP(+)  (intracellular)
   Genes: SSUD12_0256